blankName (saracardoso/Metabolic_Models): Vitamin B6 metabolism
Organism: Homo sapiens
11 reactions and 8 genes.

reaction | equation | compartment | EC | gene rule | PMID
MAR04064 | H2O + pyridoxal-phosphate => Pi + pyridoxal | cytosol | 3.1.3.74 | SH3BP1 or ENSG00000100101 or PHOSPHO2 or KLHL23 or PDXP | 1322411, 14522954 Closed in the default model.
MAR04065 | ATP + pyridoxal => ADP + H+ + pyridoxal-phosphate | cytosol | 2.7.1.35 | PDXK | 6088736
MAR04071 | H2O2 + pyridoxal => O2 + pyridoxine | cytosol | 1.1.3.12, 1.4.3.5 | PNPO | 6088736, 9601034 Closed in the default model.
MAR04066 | ATP + pyridoxine => ADP + H+ + pyridoxine-phosphate | cytosol | 2.7.1.35 | PDXK | 6088736
MAR04067 | O2 + pyridoxine-phosphate => H2O2 + pyridoxal-phosphate | cytosol | 1.4.3.5 | PNPO | 6088736, 9601034
MAR08725 | H2O + pyridoxine-phosphate => Pi + pyridoxine | cytosol | 3.1.3.74 | PHOSPHO2 or PDXP | -
MAR08102 | H2O + O2 + pyridoxal => 4-pyridoxate + H2O2 | cytosol | 1.2.3.1 | AOX1 | -
MAR04068 | ATP + pyridoxamine => ADP + H+ + pyridoxamine-phosphate | cytosol | 2.7.1.35 | PDXK | 6088736
MAR04069 | H2O + O2 + pyridoxamine-phosphate => H+ + H2O2 + NH3 + pyridoxal-phosphate | cytosol | 1.4.3.5 | PNPO | 6088736, 9601034
MAR08724 | H2O + pyridoxamine-phosphate => Pi + pyridoxamine | cytosol | 3.1.3.74 | PHOSPHO2 or PDXP | -
MAR04070 | H2O + O2 + pyridoxamine => H+ + H2O2 + NH3 + pyridoxal | cytosol | 1.4.3.5 | PNPO | 6088736, 9601034 Closed in the default model.